One subsystem of Model Exported from COBRA Toolbox (emilpaulitz/PCM), a genome-scale metabolic model of an organism or community that the file does not name: 6 reactions and 5 genes.

1. Tr_THF
   5,6,7,8-Tetrahydrofolate [cytosol] + THF biosynthesis ex-/import constraint [chloroplast] <-> 5,6,7,8-Tetrahydrofolate [chloroplast]

2. Folylpolyglutamate synthase, second glutamate, EC 6.3.2.17
   Adenosine 5-triphosphate + Glutamate + 2 H+, proton + 5,6,7,8-Tetrahydrofolate <-> Adenosine 5-diphosphate + Orthophosphate + THF-L-glutamate; Tetrahydropteroyldiglutamate;  (chloroplast)
   Genes: LOC121967392 or LOC122015440 or LOC122052605

3. Folylpolyglutamate synthase, third glutamate, EC 6.3.2.17
   Adenosine 5-triphosphate + Glutamate + THF-L-glutamate; Tetrahydropteroyldiglutamate; <-> Adenosine 5-diphosphate + Orthophosphate + Tetrahydropteroyltri-L-glutamate  (chloroplast)
   Genes: LOC121967392 or LOC122015440 or LOC122052605

4. chorismate:L-glutamine aminotransferase; 2.6.1.85
   Glutamine + H+, proton + Chorismate -> Glutamate + 4-Amino-4-deoxychorismate  (chloroplast)
   Genes: LOC122027017 or LOC122029324

5. 4-amino-4-deoxychorismate pyruvate-lyase; 4.1.3.38
   4-Amino-4-deoxychorismate -> Pyruvate + H+, proton + 4-Aminobenzoate; p-ABA  (chloroplast)

6. p-ABA transporter, precursor for THF production
   4-Aminobenzoate; p-ABA [chloroplast] -> 4-Aminobenzoate; p-ABA [cytosol] + THF biosynthesis ex-/import constraint [chloroplast]

Genes: LOC122027017, LOC122029324, LOC121967392, LOC122015440, LOC122052605

Subsystem: THF biosynthesis